AGORA2 Enterococcus faecalis ERV41, a genome-scale metabolic model of Enterococcus faecalis ERV41: subsystems with one or two reactions

- L-3-Cyanoalanine + 2 H+ <-> 3-Aminopropiononitrile + CO2 in the cytosol. 3-cyano-L-alanine carboxy-lyase (3-aminopropiononitrile-forming), encoded by WP_002355939.1.
- (Z)-Phenylacetaldehyde oxime <-> Benzyl cyanide + H2O in the cytosol. (Z)-phenylacetaldehyde-oxime hydro-lyase, encoded by WP_002415897.1 or HMPREF1334_RS06675.
Subsystem: Cyanoamino acid metabolism

- 3-hydroxypropanoyl-CoA(4-) <-> H2O + acryloyl-CoA(4-) in the cytosol. 3-Hydroxypropionyl-CoA hydro-lyase, encoded by WP_002357164.1.
Subsystem: Carbon fixation pathways in prokaryotes

- 4-nitrophenyl phosphate(2-) + H2O -> H+ + phosphate + 4-Hydroxynitrobenzene, p-Nitrophenol in the cytosol. 4-Nitrophenyl phosphate phosphohydrolase (EC 3.1.3.1, 3.1.3.2, 3.1.3.41), encoded by WP_010715449.1 or HMPREF1334_RS03930 or WP_002361977.1.
Subsystem: Aminobenzoate degradation

- D-arabino-6-Phospho-hex-3-ulose <-> D-Fructose 6-phosphate in the cytosol. 6-phospho-3-hexuloisomerase (EC 5.3.1.27), encoded by HMPREF1334_RS17420 or WP_002382853.1.
Subsystem: Methane metabolism

- Acetyl-CoA + Pseudotropine <-> Acetylpseudotropine + CoA in the cytosol. acetyl-CoA:pseudotropine O-acetyltransferase, encoded by HMPREF1334_RS09730.
- Acyl coenzyme A + Pseudotropine <-> CoA + H+ + O-Acylpseudotropine in the cytosol. acyl-CoA:pseudotropine O-acyltransferase, encoded by HMPREF1334_RS09730.
Subsystem: Tropane, piperidine and pyridine alkaloid biosynthesis

- L-ascorbate-6-phosphate + H2O -> 3-keto-L-gulonate-6-phosphate + H+ in the cytosol. L-ascorbate 6-phosphate lactonase (EC 3.1.1.-), encoded by HMPREF1334_RS13100.
- D-Galactarate -> 5-Dehydro-4-deoxy-D-glucarate + H2O in the cytosol. galactarate dehydratase (EC 4.2.1.42), encoded by WP_002359895.1 or WP_002383751.1 or HMPREF1334_RS05830 or HMPREF1334_RS05920.
Subsystem: Ascorbate and aldarate metabolism

- Biuret + H2O <-> Allophanate + Ammonium in the cytosol. biuret amidohydrolase, encoded by HMPREF1334_RS14960 or WP_002371656.1 or WP_002383270.1 or HMPREF1334_RS07720.
- Biuret + H2O + H+ <-> CO2 + Ammonium + Urea in the cytosol. Biuret amidohydrolase, encoded by HMPREF1334_RS14960 or WP_002371656.1 or WP_002383270.1 or HMPREF1334_RS07720.
Subsystem: Atrazine degradation

- (3S)-Citryl-CoA <-> Acetyl-CoA + H+ + Oxaloacetate in the cytosol. (3S)-citryl-CoA oxaloacetate-lyase (acetyl-CoA-forming), encoded by WP_002415850.1.
- 2-Oxobutanoate + CO2 <-> H+ + Methyloxaloacetate in the cytosol. methyloxaloacetate carboxy-lyase (2-oxobutanoate-forming), encoded by HMPREF1334_RS04155 or WP_002355778.1.
Subsystem: C5-branched dibasic acid metabolism

- trans-caffeate + H+ <-> 3,4-Dihydroxystyrene + CO2 in the cytosol. Caffeate carboxy-lyase, encoded by WP_002355939.1.
Subsystem: Caffeine metabolism

- 4-Methylmuconolactone <-> 3-Methylmuconolactone in the cytosol. 4-Carboxymethyl-4-methylbut-2-en-1,4-olide methylmutase, encoded by WP_002365766.1.
Subsystem: Toluene degradation

- 2,3-Dimethylmalate <-> Propionate + Pyruvate in the cytosol. 2,3-Dimethylmalate pyruvate-lyase, encoded by WP_002373211.1.
Subsystem: Nicotine degradation

- (4R,5S)-4,5,6-trihydroxy-2,3-dioxohexanoate + H2O -> CO2 + L-lyxonate in the cytosol. 2, 3-Dioxo-L-Gulonate Decarboxylase (L-Lyxonate-Forming) (EC 4.1.1.-), encoded by WP_002355939.1.
- (4R,5S)-4,5,6-trihydroxy-2,3-dioxohexanoate + H2O -> CO2 + L-xylonate in the cytosol. 2, 3-Dioxo-L-Gulonate Decarboxylase (L-Xylonate-Forming) (EC 4.1.1.-), encoded by WP_002355939.1.
Subsystem: Vitamin C metabolism

- H2O + Lactulose -> D-Fructose + D-Galactose in the cytosol. B-galactosidase (Lactulose), encoded by 1134791.3.2439_15.peg or 1134791.3.973_15.peg.
Subsystem: Heparan sulfate degradation

- Glycodeoxycholic Acid + H2O -> deoxycholic acid + Glycine + H+ in the extracellular space. Glycodeoxycholate hydrolysis by bile salt hydrolase (EC 3.5.1.24), encoded by WP_002383874.1 or WP_002382643.1 or WP_002357562.1 or WP_002366997.1 or WP_002382428.1 or WP_002382620.1 or WP_002382241.1.
- H2O + Taurodeoxycholic acid -> deoxycholic acid + Taurine in the extracellular space. Taurodeoxycholate hydrolysis by bile salt hydrolase (EC 3.5.1.24), encoded by WP_002366997.1 or WP_002357562.1 or WP_002382643.1 or WP_002383874.1 or WP_002382241.1 or WP_002382620.1 or WP_002382428.1.
Subsystem: Bile acid metabolism

- Geranyl diphosphate + H2O <-> (3R)-Linalool + Diphosphate in the cytosol. geranyl-diphosphate diphosphate-lyase [(3R)-linalool-forming], encoded by HMPREF1334_RS04335 or WP_002355823.1.
- H2O + NAD+ + trans-Citral <-> Geranic acid + 2 H+ + NADH in the cytosol. geranial:NAD+ oxidoreductase, encoded by HMPREF1334_RS12825 or WP_002382160.1.
Subsystem: Geraniol degradation

- L-Glutamyl-tRNA(Glu) + H+ + NADPH -> L-Glutamate 1-semialdehyde + NADP+ + tRNA (Glu) in the cytosol. glutamyl-tRNA reductase (EC 1.2.1.70), no gene assigned.
- ATP + L-glutamate + tRNA (Glu) -> AMP + L-Glutamyl-tRNA(Glu) + Diphosphate in the cytosol. Glutamyl-tRNA synthetase (EC 6.1.1.17), encoded by HMPREF1334_RS19405.
Subsystem: tRNA Charging

- GTP + H2O -> 7,8-dihydroneopterin 3-triphosphate(4-) + Formate + H+ in the cytosol. GTP Cyclohydrolase I (EC 3.5.4.16), encoded by 1134791.3.2053_1.peg.
Subsystem: Tetrahydrobiopterin metabolism

- 2-Hydroxy-3-carboxy-6-oxo-7-methylocta-2,4-dienoate + H+ <-> 2-Hydroxy-6-oxo-7-methylocta-2,4-dienoate + CO2 in the cytosol. 2-Hydroxy-3-carboxy-6-oxo-7-methylocta-2,4-dienoate carboxy-lyase, encoded by WP_002355939.1.
Subsystem: Xylene degradation

- gibberellin A1(1-) + H2O -> GA2 + D-Galactose in the cytosol. Beta-Galactosidase (EC 3.2.1.23), encoded by HMPREF1334_RS09060 or WP_033591986.1.
Subsystem: Glycosphingolipid metabolism

- H2O + Isochorismate -> 2,3-Dihydro-2,3-dihydroxybenzoate + Pyruvate in the cytosol. isochorismatase (EC 3.3.2.1), encoded by WP_002383189.1 or HMPREF1334_RS07815.
Subsystem: Biosynthesis of siderophore group nonribosomal peptides

- CTP + 3-Deoxy-D-manno-2-octulosonate -> CMP-3-deoxy-D-manno-octulosonate + Diphosphate in the cytosol. 3-deoxy-manno-octulosonate cytidylyltransferase (EC 2.7.7.38), encoded by HMPREF1334_RS14130 or WP_002359680.1.
- dTDP-4-dehydro-6-deoxy-L-mannose(2-) + H+ + NADPH <-> dTDP-L-rhamnose + NADP+ in the cytosol. dTDP-4-dehydrorhamnose reductase, reversible (EC 1.1.1.133), encoded by HMPREF1334_RS05835 or HMPREF1334_RS05835.
Subsystem: Lipopolysaccharide biosynthesis

- Protein serine <-> [Protein]-D-serine in the cytosol. [Protein]-L-serine epimerase, encoded by HMPREF1334_RS13120 or WP_010773471.1.
- ATP + Protein histidine -> ADP + H+ + Protein N-pros-phosphohistidine in the cytosol. ATP:protein-L-histidine N(pi)-phosphotransferase, encoded by WP_002357064.1 or HMPREF1334_RS07915.
Subsystem: Histone phosphorylation

- cis-2-Methyl-5-isopropylhexa-2,5-dienal + H2O + NAD+ <-> cis-2-Methyl-5-isopropylhexa-2,5-dienoic acid + 2 H+ + NADH in the cytosol. cis-2-Methyl-5-isopropylhexa-2,5-dienal dehydrogenase, encoded by WP_002382160.1 or HMPREF1334_RS12825.
- H2O + NAD+ + trans-2-Methyl-5-isopropylhexa-2,5-dienal <-> 2 H+ + NADH + trans-2-Methyl-5-isopropylhexa-2,5-dienoic acid in the cytosol. trans-2-Methyl-5-isopropylhexa-2,5-dienal dehydrogenase, encoded by WP_002382160.1 or HMPREF1334_RS12825.
Subsystem: Limonene and pinene degradation

- H2O + N-Methyl-2-oxoglutaramate <-> 2-Oxoglutarate + methylammonium in the cytosol. N-Methyl-2-oxoglutaramate methylamidohydrolase, encoded by WP_002383254.1 or WP_002383007.1 or WP_002417332.1 or WP_002416491.1 or WP_002416942.1.
Subsystem: Primary amine metabolism

- Acetaldehyde + CO2 -> H+ + 3-oxopropanoate in the cytosol. 3-oxopropanoate synthase (EC 4.1.1.-), encoded by WP_002355939.1.
Subsystem: Chloroalkane and chloroalkene degradation

- H+ + Oxaloacetate -> CO2 + Pyruvate in the cytosol. Oxaloacetate Decarboxylase (EC 1.1.1.38, 1.1.1.40, 4.1.1.-, 4.1.1.3), encoded by HMPREF1334_RS10955 or HMPREF1334_RS10915 or HMPREF1334_RS10920 or HMPREF1334_RS10960 or (HMPREF1334_RS04155 or WP_002355778.1).
- ATP + D-glycerate -> 3-Phospho-D-glycerate + ADP + H+ in the cytosol. ATP:(R)-Glycerate 3-Phosphotransferase Ec:2.7.1.31, encoded by HMPREF1334_RS17950 or HMPREF1334_RS16580 or WP_002382633.1.
Subsystem: Unassigned

- H2O + Diphosphate -> H+ + 2 phosphate in the cytosol. Inorganic Diphosphatase (EC 3.6.1.1), encoded by WP_002360265.1 or HMPREF1334_RS09970.
Subsystem: Oxidative phosphorylation

- ATP + Lipoate <-> lipoyl-AMP(1-) + Diphosphate in the cytosol. RE1944 (EC 2.3.1.65), encoded by HMPREF1334_RS11365 or HMPREF1334_RS05205.
Subsystem: Lipoate metabolism

- H2O + Hypotaurine + NAD+ <-> H+ + NADH + Taurine in the cytosol. Hypotaurine:NAD+ Oxidoreductase, encoded by WP_002354732.1.
- L-arginine + Taurine <-> Ornithine + Taurocyamine in the cytosol. L-arginine:taurine amidinotransferase, encoded by HMPREF1334_RS15200.
Subsystem: Taurine and hypotaurine metabolism

- N-[(R)-pantothenoyl]-L-cysteinate + ATP <-> N-((R)-4-Phosphopantothenoyl)-L-cysteine + ADP + H+ in the cytosol. ATP:Pantothenate 4-Phosphotransferase (EC 2.7.1.33), encoded by HMPREF1334_RS08540.
Subsystem: CoA catabolism

- NAD+ + 5beta-cholestane-3alpha,7alpha,26-triol <-> H+ + NADH + 3alpha,7alpha-dihydroxy-5beta-cholestan-26-al in the cytosol. Alcohol Dehydrogenase Bile Acid Biosynthesis, encoded by WP_002359028.1 or HMPREF1334_RS08965 or HMPREF1334_RS04140 or WP_002382342.1 or HMPREF1334_RS09860.
Subsystem: Bile acid synthesis